Heme synthesis in Salmonella enterica subsp enterica serovar Agona str 23 F 01
Subsystem of AGORA2 Salmonella enterica subsp enterica serovar Agona str 23 F 01, a genome-scale metabolic model of Salmonella enterica subsp enterica serovar Agona str 23 F 01, version 2.01. It holds 9 reactions and 11 genes.

reaction | equation | compartment | EC | gene rule | PMID
FCLTc: Ferrochelatase, Cytosol | Fe2+ + Protoporphyrin -> 2 proton + Protoheme | cytosol | - | SA23_RS17045 | -
HEMEOS: Heme O synthase | Farnesyl diphosphate + Water + Protoheme -> Heme O + Diphosphate | cytosol | 2.5.1.- | SA23_RS17285 | -
G1SAT: glutamate-1-semialdehyde aminotransferase | L-Glutamate 1-semialdehyde <-> 5-Amino-4-oxopentanoate | cytosol | 5.4.3.8 | SA23_RS09170 | -
PPBNGS: Porphobilinogen Synthase | 2 5-Amino-4-oxopentanoate -> 2 Water + proton + Porphobilinogen | cytosol | 4.2.1.24 | SA23_RS17605 | -
HMBS: Hydroxymethylbilane Synthase | Water + 4 Porphobilinogen -> Hydroxymethylbilane + 4 Ammonium | cytosol | 2.5.1.61, 4.3.1.8 | SA23_RS23405 | -
UPP3S: Uroporphyrinogen-Iii Synthase | Hydroxymethylbilane -> Water + Uroporphyrinogen III | cytosol | 4.2.1.75 | (WP_000025495.1 or SA23_RS23400) or (WP_000107078.1 or SA23_RS17615) | -
UPPDC1: Uroporphyrinogen Decarboxylase (Uroporphyrinogen Iii) | 4 proton + Uroporphyrinogen III -> 4 Carbon dioxide + Coproporphyrinogen III | cytosol | 4.1.1.37 | SA23_RS27740 | -
CPPPGO: Coproporphyrinogen Oxidase (O2 Required) | Coproporphyrinogen III + 2 proton + O2 -> 2 Carbon dioxide + 2 Water + Protoporphyrinogen IX | cytosol | 1.3.3.3 | SA23_RS26670 | -
UPPDC2b: uroporphyrinogen decarboxylase (uroporphyrinogen I) | UroporphyrinogenI + 4 proton -> 4 Carbon dioxide + Coproporphyrinogen I | cytosol | 4.1.1.37 | SA23_RS27740 | -